model_lp12 (SystemsBioinformatics/pub-data): Microbial metabolism in diverse environments
Organism: Lactiplantibacillus plantarum WCFS1
120 reactions and 111 genes.

reaction | equation | compartment | EC | gene rule | PMID
006906: R01763 (Benzylalcohol+NAD+<=>Benzaldehyde+NADH+H+) | Benzyl alcohol + NAD+ <-> Benzaldehyde + H+ + NADH | C 00001 | - | lp_3054 | -
006919: R01771 (ATP+L-Homoserine<=>ADP+O-Phospho-L-homoserine) | L-Homoserine + ATP <-> ADP + O-Phospho-L-homoserine | C 00001 | - | lp_0572 | -
001223: R07136 ((2R)-3-Sulfolactate+NAD+<=>3-Sulfopyruvate+NADH+H+) | (2R)-3-Sulfolactate + NAD+ <-> 3-Sulfopyruvate + H+ + NADH | C 00001 | - | lp_3150 | -
004979: R01220 (5,10-Methylenetetrahydrofolate+NADP+<=>5,10-Methenyltetrahydrofolate+NADPH) | 5,10-Methylenetetrahydrofolate + NADP+ <-> 5,10-Methenyltetrahydrofolate + NADPH | C 00001 | - | lp_1599 | -
007470: R01655 (5,10-Methenyltetrahydrofolate+H2O<=>10-Formyltetrahydrofolate+H+) | 5,10-Methenyltetrahydrofolate + H2O <-> 10-Formyltetrahydrofolate + H+ | C 00001 | - | lp_1599 | -
009595: R00943 (Tetrahydrofolate+Formate+ATP<=>ADP+Orthophosphate+10-Formyltetrahydrofolate) | Formate + Tetrahydrofolate + ATP <-> ADP + 10-Formyltetrahydrofolate + Orthophosphate | C 00001 | - | lp_1779 | -
006952: R01786 (ATP+alpha-D-Glucose<=>ADP+alpha-D-Glucose6-phosphate) | alpha-D-Glucose + ATP <-> ADP + alpha-D-Glucose 6-phosphate | C 00001 | - | lp_3172 or lp_1573 | -
003482: R02739 (alpha-D-Glucose6-phosphate<=>beta-D-Glucose6-phosphate) | alpha-D-Glucose 6-phosphate <-> beta-D-Glucose 6-phosphate | C 00001 | - | lp_2502 | -
003499: R02736 (beta-D-Glucose6-phosphate+NADP+<=>D-Glucono-1,5-lactone6-phosphate+NADPH+H+) | beta-D-Glucose 6-phosphate + NADP+ <-> D-Glucono-1,5-lactone 6-phosphate + NADPH + H+ | C 00001 | - | lp_2681 | -
002562: R02035 (D-Glucono-1,5-lactone6-phosphate+H2O<=>6-Phospho-D-gluconate) | D-Glucono-1,5-lactone 6-phosphate + H2O <-> 6-Phospho-D-gluconate | C 00001 | - | lp_2219 | -
006975: R01737 (ATP+D-Gluconicacid<=>ADP+6-Phospho-D-gluconate) | D-Gluconic acid + ATP <-> ADP + 6-Phospho-D-gluconate | C 00001 | - | lp_1250 | -
002891: R01528 (6-Phospho-D-gluconate+NADP+<=>D-Ribulose5-phosphate+CO2+NADPH+H+) | 6-Phospho-D-gluconate + NADP+ <-> D-Ribulose 5-phosphate + CO2 + NADPH + H+ | C 00001 | - | lp_1541 or lp_1251 | -
002892: R01529 (D-Ribulose5-phosphate<=>D-Xylulose5-phosphate) | D-Ribulose 5-phosphate <-> D-Xylulose 5-phosphate | C 00001 | - | lp_1621 | -
007495: R01641 (Sedoheptulose7-phosphate+D-Glyceraldehyde3-phosphate<=>D-Ribose5-phosphate+D-Xylulose5-phosphate) | D-Glyceraldehyde 3-phosphate + Sedoheptulose 7-phosphate <-> D-Xylulose 5-phosphate + D-Ribose 5-phosphate | C 00001 | - | lp_3538 or lp_0491 or lp_1083 | -
000372: R01049 (ATP+D-Ribose5-phosphate<=>AMP+5-Phospho-alpha-D-ribose1-diphosphate) | D-Ribose 5-phosphate + ATP <-> 5-Phospho-alpha-D-ribose 1-diphosphate + AMP | C 00001 | - | lp_0471 or lp_2166 | -
000385: R01056 (D-Ribose5-phosphate<=>D-Ribulose5-phosphate) | D-Ribose 5-phosphate <-> D-Ribulose 5-phosphate | C 00001 | - | lp_0354 or lp_0602 | -
006804: R01830 (beta-D-Fructose6-phosphate+D-Glyceraldehyde3-phosphate<=>D-Erythrose4-phosphate+D-Xylulose5-phosphate) | D-Glyceraldehyde 3-phosphate + beta-D-Fructose 6-phosphate <-> D-Xylulose 5-phosphate + D-Erythrose 4-phosphate | C 00001 | - | lp_3538 or lp_0491 or lp_1083 | -
000365: R01067 (D-Fructose6-phosphate+D-Glyceraldehyde3-phosphate<=>D-Erythrose4-phosphate+D-Xylulose5-phosphate) | D-Fructose 6-phosphate + D-Glyceraldehyde 3-phosphate <-> D-Xylulose 5-phosphate + D-Erythrose 4-phosphate | C 00001 | - | lp_3538 or lp_1083 or lp_0491 | -
009138: R05850 (L-Ribulose5-phosphate<=>D-Xylulose5-phosphate) | L-Ribulose 5-phosphate <-> D-Xylulose 5-phosphate | C 00001 | - | lp_3555 | -
006814: R01827 (Sedoheptulose7-phosphate+D-Glyceraldehyde3-phosphate<=>D-Erythrose4-phosphate+beta-D-Fructose6-phosphate) | D-Glyceraldehyde 3-phosphate + Sedoheptulose 7-phosphate <-> beta-D-Fructose 6-phosphate + D-Erythrose 4-phosphate | C 00001 | - | lp_2600 | -
008376: R03321 (beta-D-Glucose6-phosphate<=>beta-D-Fructose6-phosphate) | beta-D-Glucose 6-phosphate <-> beta-D-Fructose 6-phosphate | C 00001 | - | lp_2502 | -
002413: R04779 (ATP+beta-D-Fructose6-phosphate<=>ADP+beta-D-Fructose1,6-bisphosphate) | beta-D-Fructose 6-phosphate + ATP <-> beta-D-Fructose 1,6-bisphosphate + ADP | C 00001 | - | lp_1898 | -
000410: R01070 (beta-D-Fructose1,6-bisphosphate<=>Glyceronephosphate+D-Glyceraldehyde3-phosphate) | beta-D-Fructose 1,6-bisphosphate <-> D-Glyceraldehyde 3-phosphate + Glycerone phosphate | C 00001 | - | lp_0330 | -
000811: R01015 (D-Glyceraldehyde3-phosphate<=>Glyceronephosphate) | D-Glyceraldehyde 3-phosphate <-> Glycerone phosphate | C 00001 | - | lp_0791 | -
000858: R01011 (ATP+Glycerone<=>ADP+Glyceronephosphate) | Glycerone + ATP <-> Glycerone phosphate + ADP | C 00001 | - | lp_1103 or lp_0168 or lp_0166 or lp_1626 or lp_0169 | -
005025: R02568 (D-Fructose1-phosphate<=>Glyceronephosphate+D-Glyceraldehyde) | D-Fructose 1-phosphate <-> D-Glyceraldehyde + Glycerone phosphate | C 00001 | - | lp_0330 | -
006815: R01829 (Sedoheptulose1,7-bisphosphate<=>Glyceronephosphate+D-Erythrose4-phosphate) | Sedoheptulose 1,7-bisphosphate <-> Glycerone phosphate + D-Erythrose 4-phosphate | C 00001 | - | lp_0330 | -
000367: R01068 (D-Fructose1,6-bisphosphate<=>Glyceronephosphate+D-Glyceraldehyde3-phosphate) | D-Fructose 1,6-bisphosphate <-> D-Glyceraldehyde 3-phosphate + Glycerone phosphate | C 00001 | - | lp_0330 | -
010597: R05605 (2-Dehydro-3-deoxy-6-phospho-D-gluconate<=>D-Glyceraldehyde3-phosphate+Pyruvate) | 2-Dehydro-3-deoxy-6-phospho-D-gluconate <-> D-Glyceraldehyde 3-phosphate + Pyruvate | C 00001 | - | lp_0252 | -
003632: R00199 (ATP+Pyruvate+H2O<=>AMP+Phosphoenolpyruvate+Orthophosphate) | Pyruvate + H2O + ATP <-> Phosphoenolpyruvate + AMP + Orthophosphate | C 00001 | - | lp_1912 | -
005736: R00658 (2-Phospho-D-glycerate<=>Phosphoenolpyruvate+H2O) | 2-Phospho-D-glycerate <-> Phosphoenolpyruvate + H2O | C 00001 | - | lp_0792 or lp_1920 | -
007562: R00341 (ATP+Oxaloacetate<=>ADP+Phosphoenolpyruvate+CO2) | Oxaloacetate + ATP <-> CO2 + Phosphoenolpyruvate + ADP | C 00001 | - | lp_3418 | -
010401: R10147 (L-Aspartate4-semialdehyde+Pyruvate<=>(2S,4S)-4-Hydroxy-2,3,4,5-tetrahydrodipicolinate+H2O) | L-Aspartate 4-semialdehyde + Pyruvate <-> (2S,4S)-4-Hydroxy-2,3,4,5-tetrahydrodipicolinate + H2O | C 00001 | - | lp_2685 or lp_2123 | -
011003: R00704 ((R)-Lactate+NAD+<=>Pyruvate+NADH+H+) | (R)-Lactate + NAD+ <-> Pyruvate + H+ + NADH | C 00001 | - | lp_2057 | -
011002: R00703 ((S)-Lactate+NAD+<=>Pyruvate+NADH+H+) | (S)-Lactate + NAD+ <-> Pyruvate + H+ + NADH | C 00001 | - | lp_0537 or lp_2150 or lp_1101 | -
002868: R00209 (Pyruvate+CoA+NAD+<=>Acetyl-CoA+CO2+NADH+H+) | Pyruvate + CoA + NAD+ <-> CO2 + Acetyl-CoA + H+ + NADH | C 00001 | - | lp_2153 or lp_2151 or lp_2154 | -
006328: R00586 (L-Serine+Acetyl-CoA<=>O-Acetyl-L-serine+CoA) | Acetyl-CoA + L-Serine <-> CoA + O-Acetyl-L-serine | C 00001 | - | lp_0254 | -
009833: R00897 (O-Acetyl-L-serine+Hydrogensulfide<=>L-Cysteine+Acetate) | Hydrogen sulfide + O-Acetyl-L-serine <-> Acetate + L-Cysteine | C 00001 | - | lp_0256 | -
007506: R00315 (ATP+Acetate<=>ADP+Acetylphosphate) | Acetate + ATP <-> Acetyl phosphate + ADP | C 00001 | - | lp_0210 or lp_0310 | -
002933: R00230 (Acetyl-CoA+Orthophosphate<=>CoA+Acetylphosphate) | Acetyl-CoA + Orthophosphate <-> Acetyl phosphate + CoA | C 00001 | - | lp_0807 | -
010975: R00742 (ATP+Acetyl-CoA+HCO3-<=>ADP+Orthophosphate+Malonyl-CoA) | HCO3- + Acetyl-CoA + ATP <-> ADP + Malonyl-CoA + Orthophosphate | C 00001 | - | lp_1678 or lp_0592 or lp_0589 or lp_1680 or lp_0590 | -
002927: R00228 (Acetaldehyde+CoA+NAD+<=>Acetyl-CoA+NADH+H+) | Acetaldehyde + CoA + NAD+ <-> Acetyl-CoA + H+ + NADH | C 00001 | - | lp_0329 | -
002943: R00212 (Acetyl-CoA+Formate<=>CoA+Pyruvate) | Formate + Acetyl-CoA <-> Pyruvate + CoA | C 00001 | - | lp_3313 or lp_2598 | -
007521: R00344 (ATP+Pyruvate+HCO3-<=>ADP+Orthophosphate+Oxaloacetate) | HCO3- + Pyruvate + ATP <-> Oxaloacetate + ADP + Orthophosphate | C 00001 | - | lp_2136 | -
007563: R00342 ((S)-Malate+NAD+<=>Oxaloacetate+NADH+H+) | (S)-Malate + NAD+ <-> Oxaloacetate + H+ + NADH | C 00001 | - | lp_3150 | -
006027: R04152 (2-Aminoethylphosphonate+Pyruvate<=>Phosphonoacetaldehyde+L-Alanine) | Pyruvate + 2-Aminoethylphosphonate <-> L-Alanine + Phosphonoacetaldehyde | C 00001 | - | lp_0710 | -
010971: R00747 (Phosphonoacetaldehyde+H2O<=>Acetaldehyde+Orthophosphate) | Phosphonoacetaldehyde + H2O <-> Acetaldehyde + Orthophosphate | C 00001 | - | lp_0711 | -
010481: R00754 (Ethanol+NAD+<=>Acetaldehyde+NADH+H+) | Ethanol + NAD+ <-> Acetaldehyde + H+ + NADH | C 00001 | - | lp_1665 or lp_2873 | -
002948: R00214 ((S)-Malate+NAD+<=>Pyruvate+CO2+NADH+H+) | (S)-Malate + NAD+ <-> CO2 + Pyruvate + H+ + NADH | C 00001 | - | lp_1105 or lp_1118 | -
000356: R01061 (D-Glyceraldehyde3-phosphate+Orthophosphate+NAD+<=>3-Phospho-D-glyceroylphosphate+NADH+H+) | D-Glyceraldehyde 3-phosphate + NAD+ + Orthophosphate <-> 3-Phospho-D-glyceroyl phosphate + H+ + NADH | C 00001 | - | lp_0789 | -
002998: R01512 (ATP+3-Phospho-D-glycerate<=>ADP+3-Phospho-D-glyceroylphosphate) | 3-Phospho-D-glycerate + ATP <-> 3-Phospho-D-glyceroyl phosphate + ADP | C 00001 | - | lp_0790 | -
003500: R02740 (alpha-D-Glucose6-phosphate<=>beta-D-Fructose6-phosphate) | alpha-D-Glucose 6-phosphate <-> beta-D-Fructose 6-phosphate | C 00001 | - | lp_2502 | -
007588: R01600 (ATP+beta-D-Glucose<=>ADP+beta-D-Glucose6-phosphate) | beta-D-Glucose + ATP <-> beta-D-Glucose 6-phosphate + ADP | C 00001 | - | lp_1573 or lp_3172 | -
009476: R00959 (D-Glucose1-phosphate<=>alpha-D-Glucose6-phosphate) | D-Glucose 1-phosphate <-> alpha-D-Glucose 6-phosphate | C 00001 | - | lp_0764 | -
000611: R09885 (9alpha-Hydroxyandrosta-1,4-diene-3,17-dione<=>3-Hydroxy-9,10-secoandrosta-1,3,5(10)-triene-9,17-dione) | 9alpha-Hydroxyandrosta-1,4-diene-3,17-dione <-> 3-Hydroxy-9,10-secoandrosta-1,3,5(10)-triene-9,17-dione | C 00001 | - | - | -
010846: R05590 (Benzamide+H2O<=>Benzoate+Ammonia) | Benzamide + H2O <-> Ammonia + Benzoate | C 00001 | - | lp_0433 | -
003529: R01421 (Benzoylphosphate+H2O<=>Benzoate+Orthophosphate) | Benzoyl phosphate + H2O <-> Benzoate + Orthophosphate | C 00001 | - | lp_1554 | -
005648: R10013 ((2R,3R)-3-Methylglutamyl-5-semialdehyde-N6-lysine<=>L-Pyrrolysine+H2O) | (2R,3R)-3-Methylglutamyl-5-semialdehyde-N6-lysine <-> L-Pyrrolysine + H2O | C 00001 | - | - | -
005654: R09030 (D-Allose6-phosphate<=>D-Allulose6-phosphate) | D-Allose 6-phosphate <-> D-Allulose 6-phosphate | C 00001 | - | lp_0602 or lp_0354 | -
003496: R02734 (N-Succinyl-LL-2,6-diaminoheptanedioate+H2O<=>Succinate+LL-2,6-Diaminoheptanedioate) | N-Succinyl-LL-2,6-diaminoheptanedioate + H2O <-> Succinate + LL-2,6-Diaminoheptanedioate | C 00001 | - | lp_1923 or lp_2855 | -
010970: R00713 (Succinatesemialdehyde+NAD++H2O<=>Succinate+NADH+H+) | Succinate semialdehyde + NAD+ + H2O <-> Succinate + H+ + NADH | C 00001 | - | lp_3092 | -
010963: R00714 (Succinatesemialdehyde+NADP++H2O<=>Succinate+NADPH+H+) | Succinate semialdehyde + H2O + NADP+ <-> Succinate + NADPH + H+ | C 00001 | - | lp_3092 | -
001841: R02164 (Quinone+Succinate<=>Hydroquinone+Fumarate) | Succinate + Quinone <-> Hydroquinone + Fumarate | C 00001 | - | lp_1425 or lp_0055 | -
000400: R01082 ((S)-Malate<=>Fumarate+H2O) | (S)-Malate <-> Fumarate + H2O | C 00001 | - | lp_1112 | -
003494: R02735 (LL-2,6-Diaminoheptanedioate<=>meso-2,6-Diaminoheptanedioate) | LL-2,6-Diaminoheptanedioate <-> meso-2,6-Diaminoheptanedioate | C 00001 | - | lp_2185 | -
006900: R00451 (meso-2,6-Diaminoheptanedioate<=>L-Lysine+CO2) | meso-2,6-Diaminoheptanedioate <-> CO2 + L-Lysine | C 00001 | - | lp_1713 | -
010482: R00756 (ATP+D-Fructose6-phosphate<=>ADP+D-Fructose1,6-bisphosphate) | D-Fructose 6-phosphate + ATP <-> D-Fructose 1,6-bisphosphate + ADP | C 00001 | - | lp_1898 | -
005213: R01172 (Butanal+CoA+NAD+<=>Butanoyl-CoA+NADH+H+) | CoA + Butanal + NAD+ <-> Butanoyl-CoA + H+ + NADH | C 00001 | - | lp_0329 | -
006548: R05347 (3-Methylbenzylalcohol+NAD+<=>3-Methylbenzaldehyde+NADH+H+) | 3-Methylbenzyl alcohol + NAD+ <-> 3-Methylbenzaldehyde + H+ + NADH | C 00001 | - | lp_3054 | -
007663: R11049 (5-(N-Methyl-4,5-dihydro-1H-pyrrol-2-yl)pyridin-2-ol+H2O<=>6-Hydroxypseudooxynicotine) | 5-(N-Methyl-4,5-dihydro-1H-pyrrol-2-yl)pyridin-2-ol + H2O <-> 6-Hydroxypseudooxynicotine | C 00001 | - | - | -
005008: R02540 (2-Phenylacetamide+H2O<=>Phenylaceticacid+Ammonia) | 2-Phenylacetamide + H2O <-> Phenylacetic acid + Ammonia | C 00001 | - | lp_0433 | -
007442: R05287 (Chloroaceticacid+H2O<=>Glycolate+Hydrochloricacid) | Chloroacetic acid + H2O <-> Hydrochloric acid + Glycolate | C 00001 | - | lp_2835 | -
009275: R04500 (2-Chloro-2,5-dihydro-5-oxofuran-2-acetate<=>cis-4-Carboxymethylenebut-2-en-4-olide+Hydrochloricacid) | 2-Chloro-2,5-dihydro-5-oxofuran-2-acetate <-> cis-4-Carboxymethylenebut-2-en-4-olide + Hydrochloric acid | C 00001 | - | - | -
006031: R05484 (2,4,5-Trichloro-2,5-cyclohexadiene-1-ol<=>2,5-Dichlorophenol+Hydrochloricacid) | 2,4,5-Trichloro-2,5-cyclohexadiene-1-ol <-> Hydrochloric acid + 2,5-Dichlorophenol | C 00001 | - | - | -
006029: R05483 (1,2,4-Trichlorobenzene+Hydrochloricacid<=>1,3,4,6-Tetrachloro-1,4-cyclohexadiene) | Hydrochloric acid + 1,2,4-Trichlorobenzene <-> 1,3,4,6-Tetrachloro-1,4-cyclohexadiene | C 00001 | - | - | -
007451: R05282 (4-Methylbenzylalcohol+NAD+<=>p-Tolualdehyde+NADH+H+) | 4-Methylbenzyl alcohol + NAD+ <-> p-Tolualdehyde + H+ + NADH | C 00001 | - | lp_3054 | -
006368: R00529 (ATP+Sulfate<=>Diphosphate+Adenylylsulfate) | Sulfate + ATP <-> Adenylyl sulfate + Diphosphate | C 00001 | - | lp_1378 | -
010196: R03014 (ATP+L-Rhamnulose<=>ADP+L-Rhamnulose1-phosphate) | L-Rhamnulose + ATP <-> L-Rhamnulose 1-phosphate + ADP | C 00001 | - | lp_3595 | -
007271: R05233 (trans-3-Chloro-2-propene-1-ol+NAD+<=>trans-3-Chloroallylaldehyde+NADH+H+) | trans-3-Chloro-2-propene-1-ol + NAD+ <-> trans-3-Chloroallyl aldehyde + H+ + NADH | C 00001 | - | lp_2873 or lp_1665 | -
007285: R05234 (cis-3-Chloro-2-propene-1-ol+NAD+<=>cis-3-Chloroallylaldehyde+NADH+H+) | cis-3-Chloro-2-propene-1-ol + NAD+ <-> cis-3-Chloroallyl aldehyde + H+ + NADH | C 00001 | - | lp_2873 or lp_1665 | -
007056: R11176 (N-Methylmyosmine+H2O<=>Pseudooxynicotine) | N-Methylmyosmine + H2O <-> Pseudooxynicotine | C 00001 | - | - | -
002890: R01541 (ATP+2-Dehydro-3-deoxy-D-gluconate<=>ADP+2-Dehydro-3-deoxy-6-phospho-D-gluconate) | 2-Dehydro-3-deoxy-D-gluconate + ATP <-> 2-Dehydro-3-deoxy-6-phospho-D-gluconate + ADP | C 00001 | - | lp_0253 | -
010762: R06917 (1-Hydroxymethylnaphthalene+NAD+<=>1-Naphthaldehyde+NADH+H+) | 1-Hydroxymethylnaphthalene + NAD+ <-> 1-Naphthaldehyde + H+ + NADH | C 00001 | - | lp_2873 or lp_1665 | -
010738: R06927 ((2-Naphthyl)methanol+NAD+<=>2-Naphthaldehyde+NADH+H+) | (2-Naphthyl)methanol + NAD+ <-> 2-Naphthaldehyde + H+ + NADH | C 00001 | - | lp_2873 or lp_1665 | -
006626: R05348 (2-Methylbenzylalcohol+NAD+<=>2-Methylbenzaldehyde+NADH+H+) | 2-Methylbenzyl alcohol + NAD+ <-> 2-Methylbenzaldehyde + H+ + NADH | C 00001 | - | lp_3054 | -
006884: R01773 (L-Homoserine+NAD+<=>L-Aspartate4-semialdehyde+NADH+H+) | L-Homoserine + NAD+ <-> L-Aspartate 4-semialdehyde + H+ + NADH | C 00001 | - | lp_0571 or lp_2535 | -
001098: R02291 (L-Aspartate4-semialdehyde+Orthophosphate+NADP+<=>4-Phospho-L-aspartate+NADPH+H+) | L-Aspartate 4-semialdehyde + NADP+ + Orthophosphate <-> 4-Phospho-L-aspartate + NADPH + H+ | C 00001 | - | lp_2570 or lp_1346 | -
007146: R00480 (ATP+L-Aspartate<=>ADP+4-Phospho-L-aspartate) | L-Aspartate + ATP <-> ADP + 4-Phospho-L-aspartate | C 00001 | - | lp_0979 or lp_2308 | -
006886: R01775 (L-Homoserine+NADP+<=>L-Aspartate4-semialdehyde+NADPH+H+) | L-Homoserine + NADP+ <-> L-Aspartate 4-semialdehyde + NADPH + H+ | C 00001 | - | lp_0571 or lp_2535 | -
010339: R09149 (Trichloroethanol<=>Chloral) | Trichloroethanol <-> Chloral | C 00001 | - | - | -
006683: R07947 (2,6-Dihydroxypseudooxynicotine<=>2,6-Dihydroxy-N-methylmyosmine+H2O) | 2,6-Dihydroxypseudooxynicotine <-> 2,6-Dihydroxy-N-methylmyosmine + H2O | C 00001 | - | - | -
010343: R09143 (TCEepoxide<=>Dichloroacetate) | TCE epoxide <-> Dichloroacetate | C 00001 | - | - | -
010342: R09142 (TCEepoxide<=>CO) | TCE epoxide <-> CO | C 00001 | - | - | -
010345: R09145 (TCEepoxide<=>Formate) | TCE epoxide <-> Formate | C 00001 | - | - | -
010344: R09144 (TCEepoxide<=>Glyoxylate) | TCE epoxide <-> Glyoxylate | C 00001 | - | - | -
006694: R07948 (22,3,6-Trihydroxypyridine+2Oxygen<=>Bluepigment+2Hydrogenperoxide) | 2 2,3,6-Trihydroxypyridine + 2 Oxygen <-> Blue pigment + 2 Hydrogen peroxide | C 00001 | - | - | -
009717: R09274 (4-Carboxy-2-hydroxy-6-methoxy-6-oxohexa-2,4-dienoate<=>2-Pyrone-4,6-dicarboxylate+Methanol) | 4-Carboxy-2-hydroxy-6-methoxy-6-oxohexa-2,4-dienoate <-> 2-Pyrone-4,6-dicarboxylate + Methanol | C 00001 | - | - | -
006171: R00602 (Methanol+Hydrogenperoxide<=>Formaldehyde+2H2O) | Methanol + Hydrogen peroxide <-> Formaldehyde + 2 H2O | C 00001 | - | lp_0374 | -
010123: R06982 (Glutathione+Formaldehyde<=>S-(Hydroxymethyl)glutathione) | Formaldehyde + Glutathione <-> S-(Hydroxymethyl)glutathione | C 00001 | - | - | -
004293: R02698 (4-Hydroxyphenylacetate+Oxygen+NADH+H+<=>3,4-Dihydroxyphenylacetate+NAD++H2O) | 4-Hydroxyphenylacetate + Oxygen + H+ + NADH <-> 3,4-Dihydroxyphenylacetate + NAD+ + H2O | C 00001 | - | lp_0070 | -
007591: R01602 (alpha-D-Glucose<=>beta-D-Glucose) | alpha-D-Glucose <-> beta-D-Glucose | C 00001 | - | lp_3487 or lp_0826 | -
002896: R01521 (beta-D-Glucose+NADP+<=>D-Glucono-1,5-lactone+NADPH+H+) | beta-D-Glucose + NADP+ <-> D-Glucono-1,5-lactone + NADPH + H+ | C 00001 | - | lp_3033 | -
002894: R01520 (beta-D-Glucose+NAD+<=>D-Glucono-1,5-lactone+NADH+H+) | beta-D-Glucose + NAD+ <-> D-Glucono-1,5-lactone + H+ + NADH | C 00001 | - | lp_3033 | -
005187: R09951 (1D-chiro-Inositol+NAD+<=>1-Keto-D-chiro-inositol+NADH+H+) | 1D-chiro-Inositol + NAD+ <-> 1-Keto-D-chiro-inositol + H+ + NADH | C 00001 | - | lp_3606 | -
010295: R00821 (2,3-Dihydroxybenzoate<=>Catechol+CO2) | 2,3-Dihydroxybenzoate <-> CO2 + Catechol | C 00001 | - | lp_3427 | -
001814: R03470 (2-Carboxy-2,5-dihydro-5-oxofuran-2-acetate<=>2-Oxo-2,3-dihydrofuran-5-acetate+CO2) | 2-Carboxy-2,5-dihydro-5-oxofuran-2-acetate <-> CO2 + 2-Oxo-2,3-dihydrofuran-5-acetate | C 00001 | - | lp_2852 or lp_2853 | -
005198: R01183 (myo-Inositol+NAD+<=>2,4,6/3,5-Pentahydroxycyclohexanone+NADH+H+) | myo-Inositol + NAD+ <-> 2,4,6/3,5-Pentahydroxycyclohexanone + H+ + NADH | C 00001 | - | lp_3606 or lp_3608 or lp_3612 | -
003703: R02782 (2,4,6/3,5-Pentahydroxycyclohexanone<=>3D-3,5/4-Trihydroxycyclohexane-1,2-dione+H2O) | 2,4,6/3,5-Pentahydroxycyclohexanone <-> 3D-3,5/4-Trihydroxycyclohexane-1,2-dione + H2O | C 00001 | - | lp_3607 | -
007392: R01711 (Pyridoxine+Oxygen<=>Pyridoxal+Hydrogenperoxide) | Pyridoxine + Oxygen <-> Pyridoxal + Hydrogen peroxide | C 00001 | - | lp_3490 or lp_0030 | -
007391: R01710 (Pyridoxamine+H2O+Oxygen<=>Pyridoxal+Ammonia+Hydrogenperoxide) | Pyridoxamine + H2O + Oxygen <-> Pyridoxal + Ammonia + Hydrogen peroxide | C 00001 | - | lp_0030 or lp_3490 | -
009585: R03194 (2S-Adenosyl-L-methionine+UroporphyrinogenIII<=>2S-Adenosyl-L-homocysteine+Precorrin2) | Uroporphyrinogen III + 2 S-Adenosyl-L-methionine <-> Precorrin 2 + 2 S-Adenosyl-L-homocysteine | C 00001 | - | lp_3346 | -
010935: R05551 (Acrylicacid+Ammonia<=>Acrylamide+H2O) | Acrylic acid + Ammonia <-> Acrylamide + H2O | C 00001 | - | lp_0433 | -
002991: R01518 (2-Phospho-D-glycerate<=>3-Phospho-D-glycerate) | 2-Phospho-D-glycerate <-> 3-Phospho-D-glycerate | C 00001 | - | lp_0597 or lp_0205 | -
002999: R01513 (3-Phospho-D-glycerate+NAD+<=>3-Phosphonooxypyruvate+NADH+H+) | 3-Phospho-D-glycerate + NAD+ <-> 3-Phosphonooxypyruvate + H+ + NADH | C 00001 | - | lp_0203 | -
006220: R04173 (O-Phospho-L-serine+2-Oxoglutarate<=>3-Phosphonooxypyruvate+L-Glutamate) | O-Phospho-L-serine + 2-Oxoglutarate <-> 3-Phosphonooxypyruvate + L-Glutamate | C 00001 | - | lp_0204 | -
003050: R00248 (L-Glutamate+NADP++H2O<=>2-Oxoglutarate+Ammonia+NADPH+H+) | L-Glutamate + H2O + NADP+ <-> Ammonia + 2-Oxoglutarate + NADPH + H+ | C 00001 | - | lp_1169 | -
000589: R08549 (2-Oxoglutarate+CoA+NAD+<=>Succinyl-CoA+CO2+NADH+H+) | CoA + 2-Oxoglutarate + NAD+ <-> CO2 + H+ + NADH + Succinyl-CoA | C 00001 | - | lp_2151 | -
003059: R00253 (ATP+L-Glutamate+Ammonia<=>ADP+Orthophosphate+L-Glutamine) | Ammonia + L-Glutamate + ATP <-> L-Glutamine + ADP + Orthophosphate | C 00001 | - | lp_1581 | -
010814: R05578 (tRNA(Glu)+L-Glutamate+ATP<=>L-Glutamyl-tRNA(Glu)+Diphosphate+AMP) | L-Glutamate + tRNA(Glu) + ATP <-> L-Glutamyl-tRNA(Glu) + AMP + Diphosphate | C 00001 | - | lp_0609 | -
003108: R00261 (L-Glutamate<=>4-Aminobutanoate+CO2) | L-Glutamate <-> 4-Aminobutanoate + CO2 | C 00001 | - | lp_3420 | -

Genes: lp_3054, lp_1912, lp_1713, lp_2219, lp_0572, lp_3150, lp_1599, lp_0791, lp_2685, lp_2123, lp_3172, lp_1573, lp_1103, lp_0168, lp_0166, lp_1626, lp_0169, lp_0433, lp_1250, lp_2502, lp_0602, lp_0354, lp_1923, lp_2855, lp_2185, lp_1112, lp_0330, lp_2681, lp_1898, lp_1665, lp_2873, lp_0329, lp_2570, lp_1346, lp_0256, lp_1169, lp_1581, lp_0254, lp_2835, lp_1378, lp_3595, lp_3538, lp_0491, lp_1083, lp_0374, lp_2057, lp_0537, lp_2150, lp_1101, lp_0609, lp_0764, lp_3607, lp_2153, lp_2151, lp_2154, lp_1621, lp_1541, lp_1251, lp_0253, lp_3033, lp_1554, lp_2600, lp_1678, lp_0592, lp_0589, lp_1680, lp_0590, lp_3092, lp_0792, lp_1920, lp_0711, lp_3420, lp_0571, lp_2535, lp_0252, lp_0210, lp_0310, lp_2136, lp_0204, lp_0070, lp_3418, lp_0789, lp_0471, lp_2166, lp_0710, lp_3487, lp_0826, lp_3606, lp_3427, lp_2852, lp_2853, lp_3608, lp_3612, lp_0979, lp_2308, lp_3490, lp_0030, lp_0807, lp_1425, lp_0055, lp_3346, lp_3313, lp_2598, lp_1105, lp_1118, lp_1779, lp_3555, lp_0597, lp_0205, lp_0203, lp_0790